A KEGG organism pathway
Organism: Streptococcus pyogenes M1 476 (serotype M1) (Prokaryotes > Bacteria > Bacilli > Streptococcus)
The steps and any description are KEGG's general ones. This genome's genes are matched to them by orthology.
Only part of this genome's gene assignments is listed here.

Reaction sequence 1:
1. L-Serine <=> O-Acetyl-L-serine. L-Serine + Acetyl-CoA <=> O-Acetyl-L-serine + CoA (R00586, EC 2.3.1.30). Catalysed by serine O-acetyltransferase: cysE (M1GAS476_0279).
2. O-Acetyl-L-serine + Hydrogen sulfide => L-Cysteine. O-Acetyl-L-serine + Hydrogen sulfide <=> L-Cysteine + Acetate (R00897, EC 2.5.1.47). Catalysed by cysteine synthase: cysM (M1GAS476_1405).

Reaction sequence 2 (genes listed for only part of it):
1. L-Methionine => S-Adenosyl-L-methionine. Orthophosphate + Diphosphate + S-Adenosyl-L-methionine <=> ATP + L-Methionine + H2O (R00177, EC 2.5.1.6). Catalysed by S-adenosylmethionine synthetase: metK1 (M1GAS476_0504), metK2 (M1GAS476_1170).
2. S-Adenosyl-L-methionine => S-Adenosyl-L-homocysteine. Reaction R10404.
3. S-Adenosyl-L-homocysteine => S-Ribosyl-L-homocysteine. S-Adenosyl-L-homocysteine + H2O <=> S-Ribosyl-L-homocysteine + Adenine (R00194, EC 3.2.2.9). Catalysed by adenosylhomocysteine nucleosidase: pfs (M1GAS476_0429).
4. S-Ribosyl-L-homocysteine => L-Homocysteine. S-Ribosyl-L-homocysteine <=> (S)-4,5-Dihydroxypentane-2,3-dione + L-Homocysteine (R01291, EC 4.4.1.21). Catalysed by S-ribosylhomocysteine lyase: luxS (M1GAS476_1427).
5. L-Homocysteine => L-Cystathionine. Reaction R10305.
6. L-Cystathionine <=> L-Cysteine. Reaction R01001.

Further reactions:
  5'-Methylthioadenosine => 5-Methylthio-D-ribose. 5'-Methylthioadenosine + H2O <=> Adenine + 5-Methylthio-D-ribose (R01401, EC 3.2.2.9). Catalysed by adenosylhomocysteine nucleosidase: pfs.
  L-Cystathionine => L-Homocysteine. L-Cystathionine + H2O <=> L-Homocysteine + Ammonia + Pyruvate (R01286, EC 4.4.1.13). Catalysed by cysteine-S-conjugate beta-lyase: metB (M1GAS476_0186).
  S-Adenosyl-L-methionine => S-Adenosyl-L-homocysteine. S-Adenosyl-L-methionine + DNA cytosine <=> S-Adenosyl-L-homocysteine + 5-Methylcytosine in DNA (R04858, EC 2.1.1.37). Catalysed by DNA (cytosine-5)-methyltransferase 1: M1GAS476_0858.
  2-Oxobutanoate <=> (S)-2-Aminobutanoate. (S)-2-Aminobutanoate + 2-Oxoglutarate <=> 2-Oxobutanoate + L-Glutamate (R10991, EC 2.6.1.42). Catalysed by branched-chain amino acid aminotransferase: bcaT (M1GAS476_0776).
  L-Cysteine <=> Pyruvate. L-Cysteine + H2O <=> Hydrogen sulfide + Pyruvate + Ammonia (R00782, EC 4.4.1.13). Catalysed by cysteine-S-conjugate beta-lyase: metB.
  Mercaptopyruvate => 3-Mercaptolactate. 3-Mercaptolactate + NAD+ <=> Mercaptopyruvate + NADH + H+ (R03104, EC 1.1.1.27). Catalysed by L-lactate dehydrogenase: ldh (M1GAS476_0931).
  L-Cystine => Thiocysteine. L-Cystine + H2O <=> Pyruvate + Ammonia + Thiocysteine (R02408, EC 4.4.1.13). Catalysed by cysteine-S-conjugate beta-lyase: metB.
  L-Serine => Dehydroalanine. L-Serine <=> Dehydroalanine + H2O (R00590, EC 4.3.1.17). Catalysed by L-serine dehydratase: sdhB (M1GAS476_1890), sdhA (M1GAS476_1891).
  O-Phospho-L-serine => L-Cysteine. O-Phospho-L-serine + Hydrogen sulfide <=> L-Cysteine + Orthophosphate (R07274, EC 2.5.1.47). Catalysed by cysteine synthase: cysM.
  L-Methionine S-oxide => L-Methionine. L-Methionine + Thioredoxin disulfide + H2O <=> L-Methionine S-oxide + Thioredoxin (R02025, EC 1.8.4.14). Catalysed by L-methionine (R)-S-oxide reductase: M1GAS476_1174.

Name of this pathway: Cysteine and methionine metabolism - Streptococcus pyogenes M1 476 (serotype M1)
KEGG pathway spym00270
Class: Metabolism > Amino acid metabolism

Modules complete in this genome:
  Cysteine biosynthesis, serine => cysteine (M00021)
